glycanaerobicNO3 (SBRG/MetPath): Citric Acid Cycle
Organism: Escherichia coli str. K-12 substr. MG1655
14 reactions and 22 genes.

- 2-Demethylmenaquinol 8 + Fumarate -> 2-Demethylmenaquinone 8 + Succinate in the cytosol. Fumarate reductase (EC 1.3.99.1), encoded by frdD and frdC and frdB and frdA.
- ATP + CoA + Succinate <-> ADP + Phosphate + Succinyl-CoA in the cytosol. Succinyl-CoA synthetase (ADP-forming) (EC 6.2.1.5), encoded by sucC and sucD.
- Fumarate + H2O <-> L-Malate in the cytosol. Fumarase (EC 4.2.1.2), encoded by fumA or fumB or fumC.
- L-Malate + NAD+ <-> H+ + NADH + Oxaloacetate in the cytosol. Malate dehydrogenase (EC 1.1.1.299, 1.1.1.37), encoded by mdh.
- Acetyl-CoA + H2O + Oxaloacetate -> Citrate + CoA + H+ in the cytosol. Citrate synthase (EC 2.3.3.1, 2.3.3.16, 2.3.3.3), encoded by gltA.
- Citrate <-> Cis-Aconitate + H2O in the cytosol. Aconitase (half-reaction A, Citrate hydro-lyase) (EC 4.2.1.3), encoded by acnB or acnA.
- Cis-Aconitate + H2O <-> Isocitrate in the cytosol. Aconitase (half-reaction B, Isocitrate hydro-lyase) (EC 4.2.1.3), encoded by acnB or acnA.
- Isocitrate + NADP+ <-> 2-Oxoglutarate + CO2 + NADPH in the cytosol. Isocitrate dehydrogenase (NADP) (EC 1.1.1.42), encoded by icd.
- 2-Oxoglutarate + CoA + NAD+ -> CO2 + NADH + Succinyl-CoA in the cytosol. 2-Oxogluterate dehydrogenase (EC 1.2.1.52, 1.2.4.2, 1.8.1.4), encoded by lpd and sucA and sucB.
- Citrate -> Acetate + Oxaloacetate in the cytosol. Citrate lyase (EC 4.1.3.6), encoded by (citF and citE and citD) and citX.
- L-Malate + O2 <-> Hydrogen peroxide + Oxaloacetate in the cytosol. Malate oxidase (EC 1.1.5.4), no gene assigned.
- L-Malate + Ubiquinone-8 -> Oxaloacetate + Ubiquinol-8 in the cytosol. Malate dehydrogenase (ubiquinone 8 as acceptor), encoded by mqo.
- L-Malate + Menaquinone 8 -> Menaquinol 8 + Oxaloacetate in the cytosol. Malate dehydrogenase (menaquinone 8 as acceptor), encoded by mqo.
- Fumarate + Menaquinol 8 -> Menaquinone 8 + Succinate in the cytosol. Fumarate reductase, encoded by frdD and frdC and frdB and frdA.

Genes: acnB, acnA, lpd, sucA, sucB, citF, citE, citD, citX, gltA, frdD, frdC, frdB, frdA, fumA, fumB, fumC, icd, mdh, mqo, sucC, sucD